BiGGr 1392854_3: Threonine and Lysine Metabolism
Organism: Escherichia coli M8 (genome 1392854.3)
19 reactions and 25 genes.
The model file names no subsystems; reactions are grouped by the subsystem or pathway that their identifiers have in BiGG, VMH, KEGG or MetaCyc, so a group may be only a fragment of its pathway.

- H2O + N-(3-carboxylatopropionyl)-LL-2,6-diaminopimelate(2-) -> (2S,6S)-2,6-diaminopimelic acid dizwitterion + succinate(2-) in the cytosol. succinyl-diaminopimelate desuccinylase (EC 3.5.1.18), encoded by MCKOFHNF_02761.
- (2S,6S)-2,6-diaminopimelic acid dizwitterion <-> meso-2,6-diaminopimelic acid dizwitterion in the cytosol. diaminopimelate epimerase (EC 5.1.1.7), encoded by MCKOFHNF_04271.
- meso-2,6-diaminopimelic acid dizwitterion + hydron -> CO2 + L-lysinium(1+) in the cytosol. diaminopimelate decarboxylase (EC 4.1.1.20), encoded by MCKOFHNF_03198.
- L-lysinium(1+) <-> (3S)-3,6-diammoniohexanoate in the cytosol. lysine 2,3-aminomutase (EC 5.4.3.2), encoded by MCKOFHNF_04684.
- hydron + L-lysinium(1+) -> cadaverine(2+) + CO2 in the cytosol. lysine decarboxylase (EC 4.1.1.18), encoded by MCKOFHNF_00182 or MCKOFHNF_04668.
- ATP(4-) + L-homoserine -> ADP(3-) + hydron + O-phosphonato-L-homoserine(2-) in the cytosol. homoserine kinase (EC 2.7.1.39), encoded by MCKOFHNF_00002.
- L-aspartate(1-) + ATP(4-) <-> 4-phosphonato-L-aspartic acid(2-) + ADP(3-) in the cytosol. aspartate kinase (EC 2.7.2.4), encoded by MCKOFHNF_00001 or MCKOFHNF_04411 or MCKOFHNF_04500.
- L-aspartic acid 4-semialdehyde + NADP(3-) + phosphate <-> 4-phosphonato-L-aspartic acid(2-) + hydron + NADPH(4-) in the cytosol. aspartate-semialdehyde dehydrogenase (EC 1.2.1.11), encoded by MCKOFHNF_03878.
- (S)-2,3-dihydrodipicolinate(2-) + hydron + NADPH(4-) -> NADP(3-) + (S)-2,3,4,5-tetrahydrodipicolinate(2-) in the cytosol. dihydrodipicolinate reductase (NADPH) (EC 1.3.1.26), encoded by MCKOFHNF_00030.
- L-homoserine + NADP(3-) <-> L-aspartic acid 4-semialdehyde + hydron + NADPH(4-) in the cytosol. homoserine dehydrogenase (NADPH) (EC 1.1.1.3), encoded by MCKOFHNF_04411 or MCKOFHNF_00001.
- L-aspartic acid 4-semialdehyde + pyruvate -> (S)-2,3-dihydrodipicolinate(2-) + 2 H2O + hydron in the cytosol. dihydrodipicolinate synthase, encoded by MCKOFHNF_02771.
- L-allothreonine zwitterion + NADP(3-) <-> L-2-amino-3-oxobutanoic acid + hydron + NADPH(4-) in the cytosol. L-allo-threonine dehydrogenase (EC 1.1.1.381), encoded by MCKOFHNF_01756.
- L-2-amino-3-oxobutanoic acid + hydron -> ammonioacetone + CO2 in the cytosol. L-2-amino-3-oxobutanoate decarboxylation (spontaneous) (EC 1.1.1.381), spontaneous (no gene).
- ammonioacetone + hydron + NADH(2-) <-> (2R)-2-hydroxypropylammonium + NAD(1-) in the cytosol. aminopropanol dehydrogenase reversible (EC 1.1.1.75, 2.3.1.37), encoded by MCKOFHNF_04416.
- H2O + succinyl-CoA(5-) + (S)-2,3,4,5-tetrahydrodipicolinate(2-) -> coenzyme A(4-) + L-2-succinylamino-6-oxoheptanedioate(3-) in the cytosol. tetrahydrodipicolinate succinylase (EC 2.3.1.117), encoded by MCKOFHNF_00161.
- 2-oxoglutarate(2-) + N-(3-carboxylatopropionyl)-LL-2,6-diaminopimelate(2-) <-> L-glutamate(1-) + L-2-succinylamino-6-oxoheptanedioate(3-) in the cytosol. succinyldiaminopimelate transaminase (EC 2.6.1.17), encoded by MCKOFHNF_03800 or MCKOFHNF_01539 or MCKOFHNF_01933 or MCKOFHNF_03026 or MCKOFHNF_01039.
- H2O + O-phosphonato-L-threonine(2-) -> phosphate + L-threonine zwitterion in the periplasm. phospho-L-threonine phosphatase (periplasmic) (EC 3.1.3), encoded by MCKOFHNF_04594 or MCKOFHNF_00473.
- L-allothreonine zwitterion -> acetaldehyde + glycine in the cytosol. L-allo-Threonine Aldolase, encoded by MCKOFHNF_02874 or MCKOFHNF_01002.
- L-threonine zwitterion -> acetaldehyde + glycine in the cytosol. Threonine aldolase (EC 4.1.2.48, 4.1.2.5), encoded by MCKOFHNF_02874 or MCKOFHNF_01002.